Fatty acid activation (endoplasmic reticular) in Homo sapiens
Subsystem of blankName (saracardoso/Metabolic_Models), a genome-scale metabolic model of Homo sapiens. It holds 55 reactions and 11 genes.

- AMP + lauroyl-CoA + PPi → ATP + CoA + lauric acid in the endoplasmic reticulum. MAR02942 (EC 6.2.1.3), encoded by ACSL4 or ACSBG1 or ACSL3 or ACSBG2 or SLC27A2 or ACSL1 or ACSL6 or ACSL5 or MEIKIN. Closed in the default model.
- AMP + PPi + tridecanoyl-CoA → ATP + CoA + tridecylic acid in the endoplasmic reticulum. MAR02943 (EC 6.2.1.3), encoded by ACSL4 or ACSBG1 or ACSL3 or ACSBG2 or SLC27A2 or ACSL1 or ACSL6 or ACSL5 or MEIKIN. Closed in the default model.
- AMP + myristoyl-CoA + PPi → ATP + CoA + myristic acid in the endoplasmic reticulum. MAR02944 (EC 6.2.1.3), encoded by ACSL4 or ACSBG1 or ACSL3 or ACSBG2 or SLC27A2 or ACSL1 or ACSL6 or ACSL5 or MEIKIN. Closed in the default model.
- 5-tetradecenoyl-CoA + AMP + PPi → ATP + CoA + physeteric acid in the endoplasmic reticulum. MAR02945 (EC 6.2.1.3), encoded by ACSL4 or ACSBG1 or ACSL3 or ACSBG2 or SLC27A2 or ACSL1 or ACSL6 or ACSL5 or MEIKIN. Closed in the default model.
- (9E)-tetradecenoic acid + ATP + CoA → (9E)-tetradecenoyl-CoA + AMP + PPi in the endoplasmic reticulum. MAR02946 (EC 6.2.1.3), encoded by ACSL4 or ACSBG1 or ACSL3 or ACSBG2 or SLC27A2 or ACSL1 or ACSL6 or ACSL5 or MEIKIN. Closed in the default model.
- (7Z)-tetradecenoic acid + ATP + CoA → (7Z)-tetradecenoyl-CoA + AMP + PPi in the endoplasmic reticulum. MAR02947 (EC 6.2.1.3), encoded by ACSL4 or ACSBG1 or ACSL3 or ACSBG2 or SLC27A2 or ACSL1 or ACSL6 or ACSL5 or MEIKIN. Closed in the default model.
- AMP + pentadecanoyl-CoA + PPi → ATP + CoA + pentadecylic acid in the endoplasmic reticulum. MAR02948 (EC 6.2.1.3), encoded by ACSL4 or ACSBG1 or ACSL3 or ACSBG2 or SLC27A2 or ACSL1 or ACSL6 or ACSL5 or MEIKIN. Closed in the default model.
- AMP + palmitoyl-CoA + PPi ⇌ ATP + CoA + palmitate in the endoplasmic reticulum. MAR02949 (EC 6.2.1.3), encoded by ACSL4 or ACSBG1 or ACSL3 or ACSBG2 or SLC27A2 or ACSL1 or ACSL6 or ACSL5 or MEIKIN. PMID 8584017, 10548543, 17379924, 17681178, 10548543.
- 7-hexadecenoyl-CoA + AMP + PPi → 7-palmitoleic acid + ATP + CoA in the endoplasmic reticulum. MAR02951 (EC 6.2.1.3), encoded by ACSL4 or ACSBG1 or ACSL3 or ACSBG2 or SLC27A2 or ACSL1 or ACSL6 or ACSL5 or MEIKIN. Closed in the default model.
- AMP + palmitoleoyl-CoA + PPi → ATP + CoA + palmitolate in the endoplasmic reticulum. MAR02952 (EC 6.2.1.3), encoded by ACSL4 or ACSBG1 or ACSL3 or ACSBG2 or SLC27A2 or ACSL1 or ACSL6 or ACSL5 or MEIKIN. PMID 8584017, 9784915, 10479480. Closed in the default model.
- AMP + heptadecanoyl-CoA + PPi → ATP + CoA + margaric acid in the endoplasmic reticulum. MAR02954 (EC 6.2.1.3), encoded by ACSL4 or ACSBG1 or ACSL3 or ACSBG2 or SLC27A2 or ACSL1 or ACSL6 or ACSL5 or MEIKIN. Closed in the default model.
- (10Z)-heptadecenoic acid + ATP + CoA → (10Z)-heptadecenoyl-CoA + AMP + PPi in the endoplasmic reticulum. MAR02955 (EC 6.2.1.3), encoded by ACSL4 or ACSBG1 or ACSL3 or ACSBG2 or SLC27A2 or ACSL1 or ACSL6 or ACSL5 or MEIKIN. Closed in the default model.
- 9-heptadecenoyl-CoA + AMP + PPi → 9-heptadecylenic acid + ATP + CoA in the endoplasmic reticulum. MAR02956 (EC 6.2.1.3), encoded by ACSL4 or ACSBG1 or ACSL3 or ACSBG2 or SLC27A2 or ACSL1 or ACSL6 or ACSL5 or MEIKIN. Closed in the default model.
- AMP + PPi + stearoyl-CoA → ATP + CoA + stearate in the endoplasmic reticulum. MAR02957 (EC 6.2.1.3), encoded by ACSL4 or ACSBG1 or ACOT2 or ACSL3 or ACSBG2 or SLC27A2 or ACSL1 or ACSL6 or ACOT4 or ACSL5 or MEIKIN. PMID 8584017. Closed in the default model.
- ATP + CoA + oleate → AMP + oleoyl-CoA + PPi in the endoplasmic reticulum. MAR02959 (EC 6.2.1.3), encoded by ACSL4 or ACSBG1 or ACSL3 or ACSBG2 or SLC27A2 or ACSL1 or ACSL6 or ACSL5 or MEIKIN. PMID 8584017. Closed in the default model.
- (9E)-octadecenoyl-CoA + AMP + PPi → ATP + CoA + elaidate in the endoplasmic reticulum. MAR02961 (EC 6.2.1.3), encoded by ACSL4 or ACSBG1 or ACSL3 or ACSBG2 or SLC27A2 or ACSL1 or ACSL6 or ACSL5 or MEIKIN. Closed in the default model.
- (13Z)-octadecenoic acid + ATP + CoA → (13Z)-octadecenoyl-CoA + AMP + PPi in the endoplasmic reticulum. MAR02962 (EC 6.2.1.3), encoded by ACSL4 or ACSBG1 or ACSL3 or ACSBG2 or SLC27A2 or ACSL1 or ACSL6 or ACSL5 or MEIKIN. Closed in the default model.
- AMP + cis-vaccenoyl-CoA + PPi → ATP + cis-vaccenic acid + CoA in the endoplasmic reticulum. MAR02963 (EC 6.2.1.3), encoded by ACSL4 or ACSBG1 or ACSL3 or ACSBG2 or SLC27A2 or ACSL1 or ACSL6 or ACSL5 or MEIKIN. Closed in the default model.
- (6Z,9Z)-octadecadienoic acid + ATP + CoA → (6Z,9Z)-octadecadienoyl-CoA + AMP + PPi in the endoplasmic reticulum. MAR02964 (EC 6.2.1.3), encoded by ACSL4 or ACSBG1 or ACSL3 or ACSBG2 or SLC27A2 or ACSL1 or ACSL6 or ACSL5 or MEIKIN. Closed in the default model.
- AMP + nonadecanoyl-CoA + PPi → ATP + CoA + nonadecylic acid in the endoplasmic reticulum. MAR02965 (EC 6.2.1.3), encoded by ACSL4 or ACSBG1 or ACSL3 or ACSBG2 or SLC27A2 or ACSL1 or ACSL6 or ACSL5 or MEIKIN. Closed in the default model.
- AMP + eicosanoyl-CoA + PPi → ATP + CoA + eicosanoate in the endoplasmic reticulum. MAR02966 (EC 6.2.1.3), encoded by ACSL4 or ACSBG1 or ACSL3 or ACSBG2 or SLC27A2 or ACSL1 or ACSL6 or ACSL5 or MEIKIN. Closed in the default model.
- (11Z)-eicosenoyl-CoA + AMP + PPi → ATP + cis-gondoic acid + CoA in the endoplasmic reticulum. MAR02967 (EC 6.2.1.3), encoded by ACSL4 or ACSBG1 or ACSL3 or ACSBG2 or SLC27A2 or ACSL1 or ACSL6 or ACSL5 or MEIKIN. Closed in the default model.
- (13Z)-eicosenoic acid + ATP + CoA → (13Z)-eicosenoyl-CoA + AMP + PPi in the endoplasmic reticulum. MAR02968 (EC 6.2.1.3), encoded by ACSL4 or ACSBG1 or ACSL3 or ACSBG2 or SLC27A2 or ACSL1 or ACSL6 or ACSL5 or MEIKIN. Closed in the default model.
- 9-eicosenoic acid + ATP + CoA → 9-eicosenoyl-CoA + AMP + PPi in the endoplasmic reticulum. MAR02969 (EC 6.2.1.3), encoded by ACSL4 or ACSBG1 or ACSL3 or ACSBG2 or SLC27A2 or ACSL1 or ACSL6 or ACSL5 or MEIKIN. Closed in the default model.
- (8Z,11Z)-eicosadienoyl-CoA + AMP + PPi → 8,11-eicosadienoic acid + ATP + CoA in the endoplasmic reticulum. MAR02970 (EC 6.2.1.3), encoded by ACSL4 or ACSBG1 or ACSL3 or ACSBG2 or SLC27A2 or ACSL1 or ACSL6 or ACSL5 or MEIKIN. Closed in the default model.
- (5Z,8Z,11Z)-eicosatrienoyl-CoA + AMP + PPi → ATP + CoA + mead acid in the endoplasmic reticulum. MAR02971 (EC 6.2.1.3), encoded by ACSL4 or ACSBG1 or ACSL3 or ACSBG2 or SLC27A2 or ACSL1 or ACSL6 or ACSL5 or MEIKIN. Closed in the default model.
- AMP + heneicosanoyl-CoA + PPi → ATP + CoA + henicosanoic acid in the endoplasmic reticulum. MAR02972 (EC 6.2.1.3), encoded by ACSL4 or ACSBG1 or ACSL3 or ACSBG2 or SLC27A2 or ACSL1 or ACSL6 or ACSL5 or MEIKIN. Closed in the default model.
- AMP + docosanoyl-CoA + PPi ⇌ ATP + behenic acid + CoA in the endoplasmic reticulum. MAR02973 (EC 6.2.1.3), encoded by ACSL4 or ACSBG1 or ACSL3 or ACSBG2 or SLC27A2 or ACSL1 or ACSL6 or ACSL5 or MEIKIN.
- (13Z)-docosenoyl-CoA + AMP + PPi → ATP + cis-erucic acid + CoA in the endoplasmic reticulum. MAR02974 (EC 6.2.1.3), encoded by ACSL4 or ACSBG1 or ACSL3 or ACSBG2 or SLC27A2 or ACSL1 or ACSL6 or ACSL5 or MEIKIN. Closed in the default model.
- (11Z)-docosenoyl-CoA + AMP + PPi → ATP + cis-cetoleic acid + CoA in the endoplasmic reticulum. MAR02975 (EC 6.2.1.3), encoded by ACSL4 or ACSBG1 or ACSL3 or ACSBG2 or SLC27A2 or ACSL1 or ACSL6 or ACSL5 or MEIKIN. Closed in the default model.
- AMP + PPi + tricosanoyl-CoA → ATP + CoA + tricosanoic acid in the endoplasmic reticulum. MAR02976 (EC 6.2.1.3), encoded by ACSL4 or ACSBG1 or ACSL3 or ACSBG2 or SLC27A2 or ACSL1 or ACSL6 or ACSL5 or MEIKIN. Closed in the default model.
- AMP + PPi + tetracosanoyl-CoA → ATP + CoA + lignocerate in the endoplasmic reticulum. MAR02977 (EC 6.2.1.3), encoded by ACSL4 or ACSBG1 or ACSL3 or ACSBG2 or SLC27A2 or ACSL1 or ACSL6 or ACSL5 or MEIKIN. Closed in the default model.
- (15Z)-tetracosenoyl-CoA + AMP + PPi → ATP + CoA + nervonic acid in the endoplasmic reticulum. MAR02978 (EC 6.2.1.3), encoded by ACSL4 or ACSBG1 or ACSL3 or ACSBG2 or SLC27A2 or ACSL1 or ACSL6 or ACSL5 or MEIKIN. Closed in the default model.
- AMP + hexacosanoyl-CoA + PPi → ATP + cerotic acid + CoA in the endoplasmic reticulum. MAR02979 (EC 6.2.1.3), encoded by ACSL4 or ACSBG1 or ACSL3 or ACSBG2 or SLC27A2 or ACSL1 or ACSL6 or ACSL5 or MEIKIN. Closed in the default model.
- AMP + hexacosenoyl-CoA + PPi → ATP + CoA + ximenic acid in the endoplasmic reticulum. MAR02980 (EC 6.2.1.3), encoded by ACSL4 or ACSBG1 or ACSL3 or ACSBG2 or SLC27A2 or ACSL1 or ACSL6 or ACSL5 or MEIKIN. Closed in the default model.
- AMP + linolenoyl-CoA + PPi → ATP + CoA + linolenate in the endoplasmic reticulum. MAR02981 (EC 6.2.1.3), encoded by ACSL4 or ACSBG1 or ACSL3 or ACSBG2 or SLC27A2 or ACSL1 or ACSL6 or ACSL5 or MEIKIN. Closed in the default model.
- (6Z,9Z,12Z,15Z)-octadecatetraenoyl-CoA + AMP + PPi ⇌ ATP + CoA + stearidonic acid in the endoplasmic reticulum. MAR02982 (EC 6.2.1.3), encoded by ACSL4 or ACSBG1 or ACSL3 or ACSBG2 or SLC27A2 or ACSL1 or ACSL6 or ACSL5 or MEIKIN.
- (8Z,11Z,14Z,17Z)-eicosatetraenoyl-CoA + AMP + PPi → ATP + CoA + omega-3-arachidonic acid in the endoplasmic reticulum. MAR02983 (EC 6.2.1.3), encoded by ACSL4 or ACSBG1 or ACSL3 or ACSBG2 or SLC27A2 or ACSL1 or ACSL6 or ACSL5 or MEIKIN. Closed in the default model.
- (5Z,8Z,11Z,14Z,17Z)-eicosapentaenoyl-CoA + AMP + PPi ⇌ ATP + CoA + EPA in the endoplasmic reticulum. MAR02984 (EC 6.2.1.3), encoded by ACSL4 or ACSBG1 or ACSL3 or ACSBG2 or SLC27A2 or ACSL1 or ACSL6 or ACSL5 or MEIKIN. PMID 10479480, 9784915, 10479480, 9784915.
- (7Z,10Z,13Z,16Z,19Z)-docosapentaenoyl-CoA + AMP + PPi → ATP + CoA + DPA in the endoplasmic reticulum. MAR02985 (EC 6.2.1.3), encoded by ACSL4 or ACSBG1 or ACSL3 or ACSBG2 or SLC27A2 or ACSL1 or ACSL6 or ACSL5 or MEIKIN. Closed in the default model.
- (9Z,12Z,15Z,18Z,21Z)-TPA + ATP + CoA → (9Z,12Z,15Z,18Z,21Z)-tetracosapentaenoyl-CoA + AMP + PPi in the endoplasmic reticulum. MAR02986 (EC 6.2.1.3), encoded by ACSL4 or ACSBG1 or ACSL3 or ACSBG2 or SLC27A2 or ACSL1 or ACSL6 or ACSL5 or MEIKIN. Closed in the default model.
- (6Z,9Z,12Z,15Z,18Z,21Z)-THA + ATP + CoA → (6Z,9Z,12Z,15Z,18Z,21Z)-tetracosahexaenoyl-CoA + AMP + PPi in the endoplasmic reticulum. MAR02987 (EC 6.2.1.3), encoded by ACSL4 or ACSBG1 or ACSL3 or ACSBG2 or SLC27A2 or ACSL1 or ACSL6 or ACSL5 or MEIKIN. PMID 9784915, 9784915. Closed in the default model.
- (4Z,7Z,10Z,13Z,16Z,19Z)-docosahexaenoyl-CoA + AMP + PPi → ATP + CoA + DHA in the endoplasmic reticulum. MAR02988 (EC 6.2.1.3), encoded by ACSL4 or ACSBG1 or ACSL3 or ACSBG2 or SLC27A2 or ACSL1 or ACSL6 or ACSL5 or MEIKIN. Closed in the default model.
- (11Z,14Z,17Z)-eicosatrienoic acid + ATP + CoA → (11Z,14Z,17Z)-eicosatrienoyl-CoA + AMP + PPi in the endoplasmic reticulum. MAR02989 (EC 6.2.1.3), encoded by ACSL4 or ACSBG1 or ACSL3 or ACSBG2 or SLC27A2 or ACSL1 or ACSL6 or ACSL5 or MEIKIN. Closed in the default model.
- 13,16,19-docosatrienoic acid + ATP + CoA → 13,16,19-docosatrienoyl-CoA + AMP + PPi in the endoplasmic reticulum. MAR02990 (EC 6.2.1.3), encoded by ACSL4 or ACSBG1 or ACSL3 or ACSBG2 or SLC27A2 or ACSL1 or ACSL6 or ACSL5 or MEIKIN. Closed in the default model.
- AMP + linoleoyl-CoA + PPi → ATP + CoA + linoleate in the endoplasmic reticulum. MAR02991 (EC 6.2.1.3), encoded by ACSL4 or ACSBG1 or ACSL3 or ACSBG2 or SLC27A2 or ACSL1 or ACSL6 or ACSL5 or MEIKIN. PMID 8584017. Closed in the default model.
- AMP + gamma-linolenoyl-CoA + PPi → ATP + CoA + gamma-linolenate in the endoplasmic reticulum. MAR02992 (EC 6.2.1.3), encoded by ACSL4 or ACSBG1 or ACSL3 or ACSBG2 or SLC27A2 or ACSL1 or ACSL6 or ACSL5 or MEIKIN. PMID 8584017. Closed in the default model.
- AMP + dihomo-gamma-linolenoyl-CoA + PPi ⇌ ATP + CoA + dihomo-gamma-linolenate in the endoplasmic reticulum. MAR02994 (EC 6.2.1.3), encoded by ACSL4 or ACSBG1 or ACSL3 or ACSBG2 or SLC27A2 or ACSL1 or ACSL6 or ACSL5 or MEIKIN.
- AMP + arachidonyl-CoA + PPi → arachidonate + ATP + CoA in the endoplasmic reticulum. MAR02996 (EC 6.2.1.3), encoded by ACSL4 or ACSBG1 or ACSL3 or ACSBG2 or SLC27A2 or ACSL1 or ACSL6 or ACSL5 or MEIKIN. PMID 8584017, 12525535, 11889465. Closed in the default model.
- (7Z,10Z,13Z,16Z)-docosatetraenoyl-CoA + AMP + PPi → adrenic acid + ATP + CoA in the endoplasmic reticulum. MAR02998 (EC 6.2.1.3), encoded by ACSL4 or ACSBG1 or ACSL3 or ACSBG2 or SLC27A2 or ACSL1 or ACSL6 or ACSL5 or MEIKIN. Closed in the default model.
- (9Z,12Z,15Z,18Z)-TTA + ATP + CoA → (9Z,12Z,15Z,18Z)-tetracosatetraenoyl-CoA + AMP + PPi in the endoplasmic reticulum. MAR02999 (EC 6.2.1.3), encoded by ACSL4 or ACSBG1 or ACSL3 or ACSBG2 or SLC27A2 or ACSL1 or ACSL6 or ACSL5 or MEIKIN. Closed in the default model.
- (6Z,9Z,12Z,15Z,18Z)-TPA + ATP + CoA → (6Z,9Z,12Z,15Z,18Z)-tetracosapentaenoyl-CoA + AMP + PPi in the endoplasmic reticulum. MAR03000 (EC 6.2.1.3), encoded by ACSL4 or ACSBG1 or ACSL3 or ACSBG2 or SLC27A2 or ACSL1 or ACSL6 or ACSL5 or MEIKIN. PMID 10479480, 9784915, 10479480, 9784915. Closed in the default model.
- (4Z,7Z,10Z,13Z,16Z)-DPA + ATP + CoA → (4Z,7Z,10Z,13Z,16Z)-docosapentaenoyl-CoA + AMP + PPi in the endoplasmic reticulum. MAR03001 (EC 6.2.1.3), encoded by ACSL4 or ACSBG1 or ACSL3 or ACSBG2 or SLC27A2 or ACSL1 or ACSL6 or ACSL5 or MEIKIN. Closed in the default model.
- (11Z,14Z)-eicosadienoic acid + ATP + CoA → (11Z,14Z)-eicosadienoyl-CoA + AMP + PPi in the endoplasmic reticulum. MAR03002 (EC 6.2.1.3), encoded by ACSL4 or ACSBG1 or ACSL3 or ACSBG2 or SLC27A2 or ACSL1 or ACSL6 or ACSL5 or MEIKIN. Closed in the default model.
- (13Z,16Z)-docosadienoic acid + ATP + CoA → (13Z,16Z)-docosadienoyl-CoA + AMP + PPi in the endoplasmic reticulum. MAR03003 (EC 6.2.1.3), encoded by ACSL4 or ACSBG1 or ACSL3 or ACSBG2 or SLC27A2 or ACSL1 or ACSL6 or ACSL5 or MEIKIN. Closed in the default model.

Genes: ACSL4, ACSBG1, ACSL3, ACSBG2, SLC27A2, ACSL1, ACSL6, ACSL5, MEIKIN, ACOT2, ACOT4